N-Glycan biosynthesis in Clostridium botulinum (strain 657 / Type Ba4)
Subsystem of Path2Models BMID000000140868, a genome-scale metabolic model of Clostridium botulinum (strain 657 / Type Ba4). It holds 1 reaction and 1 gene.
The model assigns no subsystems; reactions are grouped by the KEGG pathway of their KEGG reaction, so a group may be only a fragment of its pathway. Arrows are two-way because the pipeline did not curate directions.

1. GDPmannose:dolichyl-phosphate O-beta-D-mannosyltransferase, EC 2.4.1.83
   H(+) + GDP-alpha-D-mannose + Dolichyl phosphate <=> Dolichyl phosphate D-mannose + GDP(2-)  (intracellular)
   Genes: CLJ_B0352